A KEGG organism pathway
Organism: Desulfuromonas sp. AOP6 (Prokaryotes > Bacteria > Thermodesulfobacteriota > Desulfuromonas) (part 4 of 6)
Projected from a reference pathway through KEGG orthologs, so not all of it need apply to this organism.

Reaction sequence 49 (genes listed for only part of it):
(9) Precorrin 8X <=> Hydrogenobyrinate (R05177, EC 5.4.99.61). Catalysed by precorrin-8X/cobalt-precorrin-8 methylmutase: cbiC (AOP6_0804).
(10) Hydrogenobyrinate <=> Hydrogenobyrinate a,c diamide. Hydrogenobyrinate + 2 L-Glutamine + 2 ATP + 2 H2O <=> Hydrogenobyrinate a,c diamide + 2 Orthophosphate + 2 L-Glutamate + 2 ADP (R05224, EC 6.3.5.9). Catalysed by cobyrinic acid a,c-diamide synthase: cbiA (AOP6_0803).
(11) Hydrogenobyrinate a,c diamide <=> Cob(II)yrinate a,c diamide. Reaction R05227. No gene is listed for this step.

Reaction sequence 50 (genes listed for only part of it):
(1) Chorismate <=> Anthranilate. Chorismate + Ammonia <=> Anthranilate + Pyruvate + H2O (R00985, EC 4.1.3.27). Catalysed by anthranilate synthase component I: trpE (AOP6_2223); anthranilate synthase component II: trpG (AOP6_2222). Alternatively: Chorismate + L-Glutamine <=> Anthranilate + Pyruvate + L-Glutamate (R00986, EC 4.1.3.27). Catalysed by anthranilate synthase component I: trpE; anthranilate synthase component II: trpG.
(2) Anthranilate <=> N-(5-Phospho-D-ribosyl)anthranilate. N-(5-Phospho-D-ribosyl)anthranilate + Diphosphate <=> Anthranilate + 5-Phospho-alpha-D-ribose 1-diphosphate (R01073, EC 2.4.2.18). Catalysed by anthranilate phosphoribosyltransferase: trpD (AOP6_2221).
(3) N-(5-Phospho-D-ribosyl)anthranilate <=> 1-(2-Carboxyphenylamino)-1-deoxy-D-ribulose 5-phosphate. Reaction R03509. No gene is listed for this step.
(4) 1-(2-Carboxyphenylamino)-1-deoxy-D-ribulose 5-phosphate <=> Indoleglycerol phosphate. 1-(2-Carboxyphenylamino)-1-deoxy-D-ribulose 5-phosphate <=> Indoleglycerol phosphate + CO2 + H2O (R03508, EC 4.1.1.48). Catalysed by indole-3-glycerol phosphate synthase: trpC (AOP6_2220).
(5) Indoleglycerol phosphate <=> L-Tryptophan. L-Serine + Indoleglycerol phosphate <=> L-Tryptophan + D-Glyceraldehyde 3-phosphate + H2O (R02722, EC 4.2.1.20). Catalysed by tryptophan synthase alpha chain: trpA (AOP6_2213); tryptophan synthase beta chain: trpB_1 (AOP6_2216); tryptophan synthase beta chain: trpB_2 (AOP6_2219).

Reaction sequence 51 (genes listed for only part of it):
(1) Glycine <=> L-Serine. 5,10-Methylenetetrahydrofolate + Glycine + H2O <=> Tetrahydrofolate + L-Serine (R00945, EC 2.1.2.1). Catalysed by glycine hydroxymethyltransferase: glyA (AOP6_1598).
(2) L-Serine <=> Hydroxypyruvate. Reaction R00588. No gene is listed for this step.
(3) Hydroxypyruvate <=> D-Glycerate. D-Glycerate + NAD+ <=> Hydroxypyruvate + NADH + H+ (R01388, EC 1.1.1.29). Catalysed by glycerate dehydrogenase: AOP6_0685.
(4) D-Glycerate <=> 2-Phospho-D-glycerate. D-Glycerate + ATP <=> 2-Phospho-D-glycerate + ADP (R08572, EC 2.7.1.165). Catalysed by glycerate 2-kinase: AOP6_2422.
(5) 2-Phospho-D-glycerate <=> Phosphoenolpyruvate. Reaction R00658 (eno), as in step 9 of reaction sequence 5.
(6) Phosphoenolpyruvate <=> Oxaloacetate. Reaction R00345. No gene is listed for this step.
(7) Oxaloacetate <=> (S)-Malate. Reaction R00342 (mdh), as in step 10 of reaction sequence 3.
(8) (S)-Malate <=> L-Malyl-CoA. Reaction R01256. No gene is listed for this step.
(9) L-Malyl-CoA <=> Glyoxylate. Reaction R00473. No gene is listed for this step.
(10) Glyoxylate <=> Glycine. Reaction R00588. No gene is listed for this step.

Reaction sequence 52:
(1) L-Valine <=> 3-Methyl-2-oxobutanoic acid. Reaction R01214 (ilvE_2), as in step 5 of reaction sequence 4.
(2) 3-Methyl-2-oxobutanoic acid <=> 2-Dehydropantoate. 5,10-Methylenetetrahydrofolate + 3-Methyl-2-oxobutanoic acid + H2O <=> Tetrahydrofolate + 2-Dehydropantoate (R01226, EC 2.1.2.11). Catalysed by 3-methyl-2-oxobutanoate hydroxymethyltransferase: panB (AOP6_1467).
(3) 2-Dehydropantoate <=> (R)-Pantoate. (R)-Pantoate + NADP+ <=> 2-Dehydropantoate + NADPH + H+ (R02472, EC 1.1.1.169). Catalysed by 2-dehydropantoate 2-reductase: panE (AOP6_0092).
(4) New starting compound: L-Aspartate <=> beta-Alanine. L-Aspartate <=> beta-Alanine + CO2 (R00489, EC 4.1.1.15). Catalysed by glutamate decarboxylase: AOP6_1469.
(5) (R)-Pantoate + beta-Alanine <=> Pantothenate. ATP + (R)-Pantoate + beta-Alanine <=> AMP + Diphosphate + Pantothenate (R02473, EC 6.3.2.1). Catalysed by pantoate--beta-alanine ligase: panC (AOP6_1468).

Reaction sequence 53 (genes listed for only part of it):
(1) Sedoheptulose 7-phosphate <=> D-glycero-beta-D-manno-Heptose 7-phosphate (R05645, EC 5.3.1.28). Catalysed by D-sedoheptulose 7-phosphate isomerase: gmhA_1 (AOP6_0294), gmhA_2 (AOP6_1889), gmhA_3 (AOP6_1895).
(2) D-glycero-beta-D-manno-Heptose 7-phosphate <=> D-glycero-beta-D-manno-Heptose 1,7-bisphosphate. ATP + D-glycero-beta-D-manno-Heptose 7-phosphate <=> ADP + D-glycero-beta-D-manno-Heptose 1,7-bisphosphate (R05646, EC 2.7.1.167). Catalysed by D-beta-D-heptose 7-phosphate kinase / D-beta-D-heptose 1-phosphate adenosyltransferase: hldE_1 (AOP6_1888), hldE_2 (AOP6_1893).
(3) D-glycero-beta-D-manno-Heptose 1,7-bisphosphate <=> D-glycero-beta-D-manno-Heptose 1-phosphate. D-glycero-beta-D-manno-Heptose 1,7-bisphosphate + H2O <=> D-glycero-beta-D-manno-Heptose 1-phosphate + Orthophosphate (R05647, EC 3.1.3.82). Catalysed by D-glycero-D-manno-heptose 1,7-bisphosphate phosphatase: gmhB (AOP6_1886).
(4) D-glycero-beta-D-manno-Heptose 1-phosphate <=> ADP-D-glycero-beta-D-manno-heptose. ATP + D-glycero-beta-D-manno-Heptose 1-phosphate <=> Diphosphate + ADP-D-glycero-beta-D-manno-heptose (R05644, EC 2.7.7.70). Catalysed by D-beta-D-heptose 7-phosphate kinase / D-beta-D-heptose 1-phosphate adenosyltransferase: hldE_1, hldE_2.
(5) ADP-D-glycero-beta-D-manno-heptose <=> ADP-L-glycero-beta-D-manno-heptose. Reaction R05176. No gene is listed for this step.

Reaction sequence 54 (genes listed for only part of it):
(1) AMP <=> IMP. Reaction R00181. No gene is listed for this step.
(2) IMP <=> Inosine. IMP + H2O <=> Inosine + Orthophosphate (R01126, EC 3.1.3.5). Catalysed by 5'/3'-nucleotidase: surE (AOP6_1580).
(3) From the substrate of step 1: AMP <=> Adenosine. AMP + H2O <=> Adenosine + Orthophosphate (R00183, EC 3.1.3.5). Catalysed by 5'/3'-nucleotidase: surE.
(4) Adenosine <=> Inosine. Adenosine + H2O <=> Inosine + Ammonia (R01560, EC 3.5.4.4). Catalysed by purine-nucleoside/S-methyl-5'-thioadenosine phosphorylase / adenosine deaminase: AOP6_0423.
(5) Inosine <=> Hypoxanthine. Inosine + Orthophosphate <=> Hypoxanthine + alpha-D-Ribose 1-phosphate (R01863, EC 2.4.2.1). Catalysed by purine-nucleoside phosphorylase: deoD (AOP6_1645); purine-nucleoside/S-methyl-5'-thioadenosine phosphorylase / adenosine deaminase: AOP6_0423; purine/pyrimidine-nucleoside phosphorylase: AOP6_0528.
(6) Hypoxanthine <=> Xanthine. Reaction R01768 or R01769. No gene is listed for this step.
(7) Xanthine <=> Urate. Reaction R02103 or R02107. No gene is listed for this step.

Reaction sequence 55:
(1) Chorismate <=> Prephenate (R01715, EC 5.4.99.5). Catalysed by chorismate mutase: AOP6_1482; chorismate mutase / prephenate dehydratase: pheA (AOP6_1418).
(2) Prephenate <=> Phenylpyruvate. Prephenate <=> Phenylpyruvate + H2O + CO2 (R01373, EC 4.2.1.51). Catalysed by chorismate mutase / prephenate dehydratase: pheA.
(3) Phenylpyruvate <=> L-Phenylalanine. L-Phenylalanine + 2-Oxoglutarate <=> Phenylpyruvate + L-Glutamate (R00694, EC 2.6.1.1, 2.6.1.9). Catalysed by histidinol-phosphate aminotransferase: hisC; aspartate aminotransferase: AOP6_1417.

Reaction sequence 56:
(1) Chorismate <=> Prephenate. Reaction R01715 (AOP6_1482, pheA), as in step 1 of reaction sequence 55.
(2) Prephenate <=> 3-(4-Hydroxyphenyl)pyruvate. Prephenate + NAD+ <=> 3-(4-Hydroxyphenyl)pyruvate + CO2 + NADH + H+ (R01728, EC 1.3.1.12). Catalysed by prephenate dehydrogenase: tyrA (AOP6_1419).
(3) 3-(4-Hydroxyphenyl)pyruvate <=> L-Tyrosine. L-Tyrosine + 2-Oxoglutarate <=> 3-(4-Hydroxyphenyl)pyruvate + L-Glutamate (R00734, EC 2.6.1.1, 2.6.1.9). Catalysed by histidinol-phosphate aminotransferase: hisC; aspartate aminotransferase: AOP6_1417.

Reaction sequence 57 (genes listed for only part of it):
(1) L-Glutamate <=> 4-Aminobutanoate. L-Glutamate <=> 4-Aminobutanoate + CO2 (R00261, EC 4.1.1.15). Catalysed by glutamate decarboxylase: AOP6_1469.
(2) 4-Aminobutanoate <=> Succinate semialdehyde. Reaction R01648 or R10178. No gene is listed for this step.
(3) Succinate semialdehyde <=> Succinate. Succinate semialdehyde + NAD+ + H2O <=> Succinate + NADH + H+ (R00713, EC 1.2.1.16). Catalysed by succinate-semialdehyde dehydrogenase / glutarate-semialdehyde dehydrogenase: AOP6_0983. Alternatively: Succinate semialdehyde + NADP+ + H2O <=> Succinate + NADPH + H+ (R00714, EC 1.2.1.16, 1.2.1.79). Catalysed by succinate-semialdehyde dehydrogenase / glutarate-semialdehyde dehydrogenase: AOP6_0983.

Reaction sequence 58:
(1) Dimethylallyl diphosphate + Isopentenyl diphosphate <=> Geranyl diphosphate. Dimethylallyl diphosphate + Isopentenyl diphosphate <=> Diphosphate + Geranyl diphosphate (R01658, EC 2.5.1.1). Catalysed by geranylgeranyl diphosphate synthase, type II: AOP6_1162.
(2) Geranyl diphosphate + Isopentenyl diphosphate <=> trans,trans-Farnesyl diphosphate. Geranyl diphosphate + Isopentenyl diphosphate <=> Diphosphate + trans,trans-Farnesyl diphosphate (R02003, EC 2.5.1.10). Catalysed by geranylgeranyl diphosphate synthase, type II: AOP6_1162.
(3) trans,trans-Farnesyl diphosphate + Isopentenyl diphosphate <=> Geranylgeranyl diphosphate. trans,trans-Farnesyl diphosphate + Isopentenyl diphosphate <=> Diphosphate + Geranylgeranyl diphosphate (R02061, EC 2.5.1.29). Catalysed by geranylgeranyl diphosphate synthase, type II: AOP6_1162.

Reaction sequence 59 (genes listed for only part of it):
(1) L-Methionine <=> S-Adenosyl-L-methionine. Orthophosphate + Diphosphate + S-Adenosyl-L-methionine <=> ATP + L-Methionine + H2O (R00177, EC 2.5.1.6). Catalysed by S-adenosylmethionine synthetase: metK (AOP6_1347), metK-2 (AOP6_2608).
(2) S-Adenosyl-L-methionine <=> S-Adenosyl-L-homocysteine. S-Adenosyl-L-methionine + DNA cytosine <=> S-Adenosyl-L-homocysteine + 5-Methylcytosine in DNA (R04858, EC 2.1.1.37). Catalysed by DNA (cytosine-5)-methyltransferase 1: AOP6_2088.
(3) S-Adenosyl-L-homocysteine <=> L-Homocysteine. S-Adenosyl-L-homocysteine + H2O <=> Adenosine + L-Homocysteine (R00192, EC 3.13.2.1). Catalysed by adenosylhomocysteinase: ahcY (AOP6_1351).
(4) L-Serine + L-Homocysteine <=> L-Cystathionine. Reaction R01290. No gene is listed for this step.

Reaction sequence 60 (genes listed for only part of it):
(1) L-Arginine <=> Agmatine. L-Arginine <=> Agmatine + CO2 (R00566, EC 4.1.1.19). Catalysed by arginine decarboxylase: speA (AOP6_0459).
(2) Agmatine <=> Putrescine. Reaction R01157. No gene is listed for this step.
(3) New starting compound: S-Adenosyl-L-methionine <=> S-Adenosylmethioninamine. S-Adenosyl-L-methionine + H+ <=> S-Adenosylmethioninamine + CO2 (R00178, EC 4.1.1.50). Catalysed by S-adenosylmethionine decarboxylase: speD (AOP6_2351).
(4) S-Adenosylmethioninamine + Putrescine <=> Spermidine. S-Adenosylmethioninamine + Putrescine <=> 5'-Methylthioadenosine + Spermidine (R01920, EC 2.5.1.16). Catalysed by spermidine synthase: speE (AOP6_0460).

Reaction sequence 61 (genes listed for only part of it):
(1) Tetrahydrofolate <=> 5,10-Methylenetetrahydrofolate. Reaction R00945 (glyA), as in step 1 of reaction sequence 51.
(2) 5,10-Methylenetetrahydrofolate <=> 5,10-Methenyltetrahydrofolate. 5,10-Methylenetetrahydrofolate + NADP+ <=> 5,10-Methenyltetrahydrofolate + NADPH (R01220, EC 1.5.1.5). Catalysed by methylenetetrahydrofolate dehydrogenase (NADP+) / methenyltetrahydrofolate cyclohydrolase: folD2 (AOP6_0747).
(3) 5,10-Methenyltetrahydrofolate <=> 10-Formyltetrahydrofolate. 5,10-Methenyltetrahydrofolate + H2O <=> 10-Formyltetrahydrofolate + H+ (R01655, EC 3.5.4.9). Catalysed by methylenetetrahydrofolate dehydrogenase (NADP+) / methenyltetrahydrofolate cyclohydrolase: folD2.
(4) 10-Formyltetrahydrofolate <=> Tetrahydrofolate. Reaction R00943. No gene is listed for this step.

Reaction sequence 62 (genes listed for only part of it):
(1) Pimeloyl-[acyl-carrier protein] <=> 8-Amino-7-oxononanoate. Reaction R10124. No gene is listed for this step.
(2) New starting compound: Pimeloyl-CoA <=> 8-Amino-7-oxononanoate. Reaction R03210. No gene is listed for this step.
(3) 8-Amino-7-oxononanoate <=> 7,8-Diaminononanoate. S-Adenosyl-L-methionine + 8-Amino-7-oxononanoate <=> S-Adenosyl-4-methylthio-2-oxobutanoate + 7,8-Diaminononanoate (R03231, EC 2.6.1.62). Catalysed by adenosylmethionine---8-amino-7-oxononanoate aminotransferase: bioA (AOP6_1564).
(4) 7,8-Diaminononanoate <=> Dethiobiotin. ATP + 7,8-Diaminononanoate + CO2 <=> ADP + Orthophosphate + Dethiobiotin (R03182, EC 6.3.3.3). Catalysed by dethiobiotin synthetase: bioD (AOP6_1563).
(5) Dethiobiotin <=> Biotin. Dethiobiotin + Sulfur donor + 2 S-Adenosyl-L-methionine + 2 e- + 2 H+ <=> Biotin + 2 L-Methionine + 2 5'-Deoxyadenosine (R01078, EC 2.8.1.6). Catalysed by biotin synthase: bioB (AOP6_1562).

Reaction sequence 63 (genes listed for only part of it):
(1) Pyruvate <=> (R)-2-Methylmalate. Reaction R07399. No gene is listed for this step.
(2) (R)-2-Methylmalate <=> 2-Methylmaleate. (R)-2-Methylmalate <=> 2-Methylmaleate + H2O (R03896, EC 4.2.1.35). Catalysed by 3-isopropylmalate/(R)-2-methylmalate dehydratase large subunit: leuC; 3-isopropylmalate/(R)-2-methylmalate dehydratase small subunit: leuD.
(3) 2-Methylmaleate <=> D-erythro-3-Methylmalate. 2-Methylmaleate + H2O <=> D-erythro-3-Methylmalate (R03898, EC 4.2.1.35). Catalysed by 3-isopropylmalate/(R)-2-methylmalate dehydratase large subunit: leuC; 3-isopropylmalate/(R)-2-methylmalate dehydratase small subunit: leuD.
(4) D-erythro-3-Methylmalate <=> 2-Oxobutanoate. 2-Oxobutanoate + CO2 + NADH + H+ <=> D-erythro-3-Methylmalate + NAD+ (R00994, EC 1.1.1.85). Catalysed by 3-isopropylmalate dehydrogenase: leuB.

Reaction sequence 64 (genes listed for only part of it):
(1) D-Glucose 1-phosphate <=> ADP-glucose. Reaction R00948. No gene is listed for this step.
(2) ADP-glucose <=> Amylose. ADP-glucose + Amylose <=> ADP + Amylose (R02421, EC 2.4.1.21). Catalysed by starch synthase: glgA2 (AOP6_0429).
(3) Amylose <=> Starch. Reaction R02110. No gene is listed for this step.
(4) Starch <=> Maltodextrin. Reaction R11261. No gene is listed for this step.
(5) Maltodextrin <=> 1-alpha-D-[(1->4)-alpha-D-Glucosyl](n-1)-alpha-D-glucopyranoside (R01824, EC 5.4.99.15). Catalysed by (1->4)-alpha-D-glucan 1-alpha-D-glucosylmutase: AOP6_1721.
(6) 1-alpha-D-[(1->4)-alpha-D-Glucosyl](n-1)-alpha-D-glucopyranoside <=> alpha,alpha-Trehalose. 1-alpha-D-[(1->4)-alpha-D-Glucosyl](n-1)-alpha-D-glucopyranoside + H2O <=> alpha,alpha-Trehalose + Maltodextrin (R11256, EC 3.2.1.141). Catalysed by maltooligosyltrehalose trehalohydrolase: AOP6_1720.

Reaction sequence 65 (genes listed for only part of it):
(1) 3-Phospho-D-glycerate <=> 3-Phosphonooxypyruvate. 3-Phospho-D-glycerate + NAD+ <=> 3-Phosphonooxypyruvate + NADH + H+ (R01513, EC 1.1.1.95). Catalysed by D-3-phosphoglycerate dehydrogenase / 2-oxoglutarate reductase: serA_1 (AOP6_2693), serA_2 (AOP6_2914).
(2) 3-Phosphonooxypyruvate <=> O-Phospho-L-serine. Reaction R04173. No gene is listed for this step.
(3) O-Phospho-L-serine <=> L-Serine. O-Phospho-L-serine + H2O <=> L-Serine + Orthophosphate (R00582, EC 3.1.3.3). Catalysed by phosphoserine phosphatase: AOP6_2369.

Reaction sequence 66 (genes listed for only part of it):
(1) Propanoyl-CoA <=> (S)-Methylmalonyl-CoA. Reaction R01859. No gene is listed for this step.
(2) (S)-Methylmalonyl-CoA <=> (R)-Methylmalonyl-CoA. (R)-Methylmalonyl-CoA <=> (S)-Methylmalonyl-CoA (R02765, EC 5.1.99.1). Catalysed by methylmalonyl-CoA/ethylmalonyl-CoA epimerase: mceE (AOP6_2905).
(3) (R)-Methylmalonyl-CoA <=> Succinyl-CoA (R00833, EC 5.4.99.2). Catalysed by methylmalonyl-CoA mutase, N-terminal domain: AOP6_2906; methylmalonyl-CoA mutase, C-terminal domain: AOP6_1763.

Reaction sequence 67 (genes listed for only part of it):
(1) D-Galactose <=> alpha-D-Galactose. Reaction R10619. No gene is listed for this step.
(2) alpha-D-Galactose <=> alpha-D-Galactose 1-phosphate. Reaction R01092. No gene is listed for this step.
(3) alpha-D-Galactose 1-phosphate + UDP-glucose <=> UDP-alpha-D-galactose + D-Glucose 1-phosphate. UDP-glucose + alpha-D-Galactose 1-phosphate <=> D-Glucose 1-phosphate + UDP-alpha-D-galactose (R00955, EC 2.7.7.12). Catalysed by UDPglucose--hexose-1-phosphate uridylyltransferase: galT (AOP6_0431).
(4) UDP-alpha-D-galactose <=> UDP-glucose. UDP-glucose <=> UDP-alpha-D-galactose (R00291, EC 5.1.3.2). Catalysed by UDP-glucose 4-epimerase: AOP6_0854, galE (AOP6_1937).

Reaction sequence 68 (genes listed for only part of it):
(1) Phosphatidate <=> CDP-diacylglycerol. CTP + Phosphatidate <=> Diphosphate + CDP-diacylglycerol (R01799, EC 2.7.7.41). Catalysed by phosphatidate cytidylyltransferase: cdsA (AOP6_1641).
(2) CDP-diacylglycerol <=> Phosphatidylserine. Reaction R01800. No gene is listed for this step.
(3) Phosphatidylserine <=> Phosphatidylethanolamine. Phosphatidylserine <=> Phosphatidylethanolamine + CO2 (R02055, EC 4.1.1.65). Catalysed by phosphatidylserine decarboxylase: psd (AOP6_1632).

Reaction sequence 69 (genes listed for only part of it):
(1) UDP-N-acetyl-alpha-D-glucosamine <=> UDP-2-acetamido-2,6-dideoxy-beta-L-arabino-hexos-4-ulose. UDP-N-acetyl-alpha-D-glucosamine <=> UDP-2-acetamido-2,6-dideoxy-beta-L-arabino-hexos-4-ulose + H2O (R09697, EC 4.2.1.115). Catalysed by UDP-N-acetylglucosamine 4,6-dehydratase: wbjB (AOP6_1867).
(2) UDP-2-acetamido-2,6-dideoxy-beta-L-arabino-hexos-4-ulose <=> UDP-2-acetamido-2,6-dideoxy-beta-L-lyxo-4-hexulose. Reaction R12553. No gene is listed for this step.
(3) UDP-2-acetamido-2,6-dideoxy-beta-L-lyxo-4-hexulose <=> UDP-2-acetamido-2,6-dideoxy-beta-L-talose. Reaction R12552. No gene is listed for this step.
(4) UDP-2-acetamido-2,6-dideoxy-beta-L-talose <=> UDP-N-acetyl-beta-L-fucosamine (R10676, EC 5.1.3.28). Catalysed by UDP-N-acetyl-L-fucosamine synthase: AOP6_1865.

Reaction sequence 70 (genes listed for only part of it):
(1) GMP <=> Guanosine. GMP + H2O <=> Guanosine + Orthophosphate (R01227, EC 3.1.3.5). Catalysed by 5'/3'-nucleotidase: surE.
(2) Guanosine <=> Guanine. Guanosine + Orthophosphate <=> Guanine + alpha-D-Ribose 1-phosphate (R02147, EC 2.4.2.1). Catalysed by purine-nucleoside phosphorylase: deoD; purine-nucleoside/S-methyl-5'-thioadenosine phosphorylase / adenosine deaminase: AOP6_0423; purine/pyrimidine-nucleoside phosphorylase: AOP6_0528.
(3) Guanine <=> Xanthine. Reaction R01676. No gene is listed for this step.
(4) Xanthine <=> Urate. Reaction R02103 or R02107. No gene is listed for this step.

Reaction sequence 71 (genes listed for only part of it):
(1) Sedoheptulose 7-phosphate <=> D-glycero-alpha-D-manno-Heptose 7-phosphate (R09769, EC 5.3.1.28). Catalysed by D-sedoheptulose 7-phosphate isomerase: gmhA_1, gmhA_2, gmhA_3.
(2) D-glycero-alpha-D-manno-Heptose 7-phosphate <=> D-glycero-alpha-D-manno-Heptose 1,7-bisphosphate. Reaction R09770. No gene is listed for this step.
(3) D-glycero-alpha-D-manno-Heptose 1,7-bisphosphate <=> D-glycero-alpha-D-manno-Heptose 1-phosphate. D-glycero-alpha-D-manno-Heptose 1,7-bisphosphate + H2O <=> D-glycero-alpha-D-manno-Heptose 1-phosphate + Orthophosphate (R09771, EC 3.1.3.83). Catalysed by D-glycero-D-manno-heptose 1,7-bisphosphate phosphatase: gmhB.
(4) D-glycero-alpha-D-manno-Heptose 1-phosphate <=> GDP-D-glycero-alpha-D-manno-heptose. Reaction R09772. No gene is listed for this step.

Reaction sequence 72 (genes listed for only part of it):
(1) UDP-N-acetyl-alpha-D-glucosamine <=> UDP-2-acetamido-4-dehydro-2,6-dideoxyglucose. Reaction R10266. No gene is listed for this step.
(2) UDP-2-acetamido-4-dehydro-2,6-dideoxyglucose <=> UDP-2-acetamido-2,6-dideoxy-alpha-D-glucose. UDP-2-acetamido-4-dehydro-2,6-dideoxyglucose + NADPH + H+ <=> UDP-2-acetamido-2,6-dideoxy-alpha-D-glucose + NADP+ (R12556, EC 1.1.1.426). Catalysed by UDP-N-acetyl-alpha-D-quinovosamine dehydrogenase: AOP6_1863. Alternatively: UDP-2-acetamido-4-dehydro-2,6-dideoxyglucose + NADH + H+ <=> UDP-2-acetamido-2,6-dideoxy-alpha-D-glucose + NAD+ (R12760, EC 1.1.1.426). Catalysed by UDP-N-acetyl-alpha-D-quinovosamine dehydrogenase: AOP6_1863.

Reaction sequence 73 (genes listed for only part of it):
(1) D-Mannose <=> D-Mannose 6-phosphate. Reaction R01326. No gene is listed for this step.
(2) D-Mannose 6-phosphate <=> D-Mannose 1-phosphate (R01818, EC 5.4.2.8). Catalysed by mannose-1-phosphate guanylyltransferase / phosphomannomutase: AOP6_0433.
(3) D-Mannose 1-phosphate <=> GDP-mannose. GTP + D-Mannose 1-phosphate <=> Diphosphate + GDP-mannose (R00885, EC 2.7.7.13). Catalysed by mannose-1-phosphate guanylyltransferase / phosphomannomutase: AOP6_0433.

Further reactions:
3-Hydroxypropionyl-CoA <=> Propenoyl-CoA. 3-Hydroxypropionyl-CoA <=> Propenoyl-CoA + H2O (R03045, EC 4.2.1.17). Catalysed by 3-hydroxyacyl-CoA dehydrogenase / enoyl-CoA hydratase / 3-hydroxybutyryl-CoA epimerase: fadJ.
Propenoyl-CoA <=> Propanoyl-CoA. Propanoyl-CoA + NADP+ <=> Propenoyl-CoA + NADPH + H+ (R00919, EC 1.3.1.-). Catalysed by acrylyl-CoA reductase (NADPH): AOP6_2547.
2-Hydroxymuconate <=> gamma-Oxalocrotonate (R03966, EC 5.3.2.6). Catalysed by 4-oxalocrotonate tautomerase: AOP6_0235, AOP6_0996.
2-Hydroxy-5-methyl-cis,cis-muconate <=> 2-Oxo-5-methyl-cis-muconate (R05389, EC 5.3.2.6). Catalysed by 4-oxalocrotonate tautomerase: AOP6_0235, AOP6_0996.
3-Oxo-OPC8-CoA <=> OPC6-CoA. OPC6-CoA + Acetyl-CoA <=> CoA + 3-Oxo-OPC8-CoA (R07891, EC 2.3.1.16). Catalysed by acetyl-CoA acyltransferase: AOP6_0868.
3-Oxo-OPC6-CoA <=> OPC4-CoA. OPC4-CoA + Acetyl-CoA <=> CoA + 3-Oxo-OPC6-CoA (R07895, EC 2.3.1.16). Catalysed by acetyl-CoA acyltransferase: AOP6_0868.
3-Oxo-OPC4-CoA <=> (+)-7-Isojasmonic acid CoA. (+)-7-Isojasmonic acid CoA + Acetyl-CoA <=> CoA + 3-Oxo-OPC4-CoA (R07899, EC 2.3.1.16). Catalysed by acetyl-CoA acyltransferase: AOP6_0868.
2-Oxoglutarate + Acetyl-CoA <=> (R)-2-Hydroxybutane-1,2,4-tricarboxylate. Acetyl-CoA + H2O + 2-Oxoglutarate <=> (R)-2-Hydroxybutane-1,2,4-tricarboxylate + CoA (R00271, EC 2.3.3.14). Catalysed by homocitrate synthase NifV: nifV (AOP6_2655).
(2S)-Ethylmalonyl-CoA <=> (2R)-Ethylmalonyl-CoA (R09979, EC 5.1.99.1). Catalysed by methylmalonyl-CoA/ethylmalonyl-CoA epimerase: mceE.
2-Oxoglutarate <=> L-Glutamate. L-Glutamate + NADP+ + H2O <=> 2-Oxoglutarate + Ammonia + NADPH + H+ (R00248, EC 1.4.1.13, 1.4.1.4). Catalysed by glutamate dehydrogenase (NADP+): gdhA (AOP6_0620); glutamate synthase (NADPH) large chain: gltS (AOP6_0416).
6-(Hydroxymethyl)-7,8-dihydropterin <=> 6-Hydroxymethyl-7,8-dihydropterin diphosphate. ATP + 6-(Hydroxymethyl)-7,8-dihydropterin <=> AMP + 6-Hydroxymethyl-7,8-dihydropterin diphosphate (R03503, EC 2.7.6.3). Catalysed by 2-amino-4-hydroxy-6-hydroxymethyldihydropteridine diphosphokinase: AOP6_2728.
6-(Hydroxymethyl)-7,8-dihydropterin <=> Dihydropteroate. 6-(Hydroxymethyl)-7,8-dihydropterin + 4-Aminobenzoate <=> Dihydropteroate + H2O (R03066, EC 2.5.1.15). Catalysed by dihydropteroate synthase: AOP6_2202.
6-Hydroxymethyl-7,8-dihydropterin diphosphate <=> Dihydropteroate. 6-Hydroxymethyl-7,8-dihydropterin diphosphate + 4-Aminobenzoate <=> Diphosphate + Dihydropteroate (R03067, EC 2.5.1.15). Catalysed by dihydropteroate synthase: AOP6_2202.
Dihydropteroate <=> Dihydrofolate. ATP + Dihydropteroate + L-Glutamate <=> ADP + Orthophosphate + Dihydrofolate (R02237, EC 6.3.2.12, 6.3.2.17). Catalysed by dihydrofolate synthase / folylpolyglutamate synthase: folC (AOP6_2211).
5'-Methylthioadenosine <=> S-Methyl-5-thio-D-ribose 1-phosphate. 5'-Methylthioadenosine + Orthophosphate <=> Adenine + S-Methyl-5-thio-D-ribose 1-phosphate (R01402, EC 2.4.2.28). Catalysed by 5'-methylthioadenosine phosphorylase: mtnP (AOP6_1648); purine-nucleoside/S-methyl-5'-thioadenosine phosphorylase / adenosine deaminase: AOP6_0423.
S-Methyl-5-thio-D-ribose 1-phosphate <=> S-Methyl-5-thio-D-ribulose 1-phosphate (R04420, EC 5.3.1.23). Catalysed by methylthioribose-1-phosphate isomerase: mtnA (AOP6_2806).
Cobalt-factor III <=> Cobalt-precorrin 4. S-Adenosyl-L-methionine + Cobalt-factor III + Reduced acceptor <=> S-Adenosyl-L-homocysteine + Cobalt-precorrin 4 + Acceptor (R11580, EC 2.1.1.272). Catalysed by precorrin-3B C17-methyltransferase / cobalt-factor III methyltransferase: AOP6_0813.
Cobalt-precorrin 4 <=> Cobalt-precorrin 5A. Cobalt-precorrin 4 + S-Adenosyl-L-methionine <=> Cobalt-precorrin 5A + S-Adenosyl-L-homocysteine (R05810, EC 2.1.1.271). Catalysed by precorrin-4/cobalt-precorrin-4 C11-methyltransferase: AOP6_0811.
Cobalt-precorrin 5B <=> Cobalt-precorrin 6. Cobalt-precorrin 5B + S-Adenosyl-L-methionine <=> Cobalt-precorrin 6 + S-Adenosyl-L-homocysteine (R07773, EC 2.1.1.195). Catalysed by cobalt-precorrin-5B (C1)-methyltransferase: cbiD (AOP6_0808).
Cobalt-dihydro-precorrin 6 <=> Cobalt-precorrin 7. Cobalt-dihydro-precorrin 6 + S-Adenosyl-L-methionine <=> Cobalt-precorrin 7 + S-Adenosyl-L-homocysteine + CO2 (R07774, EC 2.1.1.196). Catalysed by precorrin-6B C5,15-methyltransferase / cobalt-precorrin-6B C5,C15-methyltransferase: cbiET.
Cobalt-precorrin 7 <=> Cobalt-precorrin 8. Cobalt-precorrin 7 + S-Adenosyl-L-methionine <=> Cobalt-precorrin 8 + S-Adenosyl-L-homocysteine (R07775, EC 2.1.1.289). Catalysed by precorrin-6B C5,15-methyltransferase / cobalt-precorrin-6B C5,C15-methyltransferase: cbiET.
Cobalt-precorrin 8 <=> Cobyrinate (R05814, EC 5.4.99.60). Catalysed by precorrin-8X/cobalt-precorrin-8 methylmutase: cbiC.
Cobyrinate <=> Cob(II)yrinate a,c diamide. Cobyrinate + 2 L-Glutamine + 2 ATP + 2 H2O <=> Cob(II)yrinate a,c diamide + 2 L-Glutamate + 2 ADP + 2 Orthophosphate (R05815, EC 6.3.5.11). Catalysed by cobyrinic acid a,c-diamide synthase: cbiA.
trans-Anhydromevalonate 5-phosphate <=> Isopentenyl phosphate. trans-Anhydromevalonate 5-phosphate <=> Isopentenyl phosphate + CO2 (R12895, EC 4.1.1.126). Catalysed by flavin prenyltransferase: ubiX (AOP6_0161).
5-Oxopentanoate <=> Glutarate. 5-Oxopentanoate + NAD+ + H2O <=> Glutarate + NADH + H+ (R02401, EC 1.2.1.20). Catalysed by succinate-semialdehyde dehydrogenase / glutarate-semialdehyde dehydrogenase: AOP6_0983.
1,4-Dihydroxy-2-naphthoyl-CoA <=> 1,4-Dihydroxy-2-naphthoate. 1,4-Dihydroxy-2-naphthoyl-CoA + H2O <=> 1,4-Dihydroxy-2-naphthoate + CoA (R07262, EC 3.1.2.28). Catalysed by 1,4-dihydroxy-2-naphthoyl-CoA hydrolase: menI (AOP6_2481).
alpha-D-Glucose 6-phosphate <=> beta-D-Glucose 6-phosphate (R02739, EC 5.3.1.9). Catalysed by glucose-6-phosphate isomerase: pgi.
Glycolate + Oxygen <=> Glyoxylate + Hydrogen peroxide (R00475, EC 1.1.3.15). Catalysed by glycolate dehydrogenase FAD-linked subunit: glcD-2 (AOP6_0696), glcD-1 (AOP6_2517); glycolate dehydrogenase iron-sulfur subunit: glcF-2 (AOP6_0695), glcF-1 (AOP6_2518).
Uridine <=> alpha-D-Ribose 1-phosphate. Uridine + Orthophosphate <=> Uracil + alpha-D-Ribose 1-phosphate (R01876, EC 2.4.2.2, 2.4.2.3). Catalysed by uridine phosphorylase: udp (AOP6_1055); purine/pyrimidine-nucleoside phosphorylase: AOP6_0528.
Demethylmenaquinol <=> Menaquinol. Demethylmenaquinol + S-Adenosyl-L-methionine <=> Menaquinol + S-Adenosyl-L-homocysteine (R09736, EC 2.1.1.163). Catalysed by demethylmenaquinone methyltransferase / 2-methoxy-6-polyprenyl-1,4-benzoquinol methylase: ubiE (AOP6_0948).
4-Hydroxybenzoate + all-trans-Polyprenyl diphosphate <=> 4-Hydroxy-3-polyprenylbenzoate. all-trans-Polyprenyl diphosphate + 4-Hydroxybenzoate <=> 4-Hydroxy-3-polyprenylbenzoate + Diphosphate (R05000, EC 2.5.1.39). Catalysed by 4-hydroxybenzoate polyprenyltransferase: AOP6_0160.
4-Hydroxy-3-polyprenylbenzoate <=> 2-Polyprenylphenol. 2-Polyprenylphenol + CO2 <=> 4-Hydroxy-3-polyprenylbenzoate (R04985, EC 4.1.1.98). Catalysed by 4-hydroxy-3-polyprenylbenzoate decarboxylase: AOP6_0101; flavin prenyltransferase: ubiX.
2-Methoxy-6-all-trans-polyprenyl-1,4-benzoquinol <=> 5-Methoxy-2-methyl-3-(all-trans-polyprenyl)benzene-1,4-diol. S-Adenosyl-L-methionine + 2-Methoxy-6-all-trans-polyprenyl-1,4-benzoquinol <=> S-Adenosyl-L-homocysteine + 5-Methoxy-2-methyl-3-(all-trans-polyprenyl)benzene-1,4-diol (R09737, EC 2.1.1.201). Catalysed by demethylmenaquinone methyltransferase / 2-methoxy-6-polyprenyl-1,4-benzoquinol methylase: ubiE.
N-Succinyl-2-L-amino-6-oxoheptanedioate <=> N-Succinyl-LL-2,6-diaminoheptanedioate. N-Succinyl-LL-2,6-diaminoheptanedioate + 2-Oxoglutarate <=> N-Succinyl-2-L-amino-6-oxoheptanedioate + L-Glutamate (R04475, EC 2.6.1.17). Catalysed by acetylornithine/N-succinyldiaminopimelate aminotransferase: argD.
Phenylacetic acid <=> Phenylacetyl-CoA. ATP + Phenylacetic acid + CoA <=> AMP + Diphosphate + Phenylacetyl-CoA (R02539, EC 6.2.1.30). Catalysed by phenylacetate-CoA ligase: paaK-1 (AOP6_1551), paaK-2 (AOP6_1553).
5-Carboxy-2-pentenoyl-CoA <=> (3S)-3-Hydroxyadipyl-CoA. 5-Carboxy-2-pentenoyl-CoA + H2O <=> (3S)-3-Hydroxyadipyl-CoA (R06942, EC 4.2.1.17). Catalysed by 3-hydroxyacyl-CoA dehydrogenase / enoyl-CoA hydratase / 3-hydroxybutyryl-CoA epimerase: fadJ.
(3S)-3-Hydroxyadipyl-CoA <=> 3-Oxoadipyl-CoA. (3S)-3-Hydroxyadipyl-CoA + NAD+ <=> 3-Oxoadipyl-CoA + NADH + H+ (R06941, EC 1.1.1.157, 1.1.1.35). Catalysed by 3-hydroxybutyryl-CoA dehydrogenase: AOP6_1746; 3-hydroxyacyl-CoA dehydrogenase / enoyl-CoA hydratase / 3-hydroxybutyryl-CoA epimerase: fadJ.
3-Oxoadipyl-CoA <=> Succinyl-CoA. Succinyl-CoA + Acetyl-CoA <=> CoA + 3-Oxoadipyl-CoA (R00829, EC 2.3.1.16). Catalysed by acetyl-CoA acyltransferase: AOP6_0868.
(Z)-But-2-ene-1,2,3-tricarboxylate <=> (2S,3R)-3-Hydroxybutane-1,2,3-tricarboxylate. (2S,3R)-3-Hydroxybutane-1,2,3-tricarboxylate <=> (Z)-But-2-ene-1,2,3-tricarboxylate + H2O (R04425, EC 4.2.1.99). Catalysed by aconitate hydratase 2 / 2-methylisocitrate dehydratase: acnB; aconitate hydratase A / 2-methylisocitrate dehydratase: AOP6_2587.
L-Leucine <=> 4-Methyl-2-oxopentanoate. L-Leucine + 2-Oxoglutarate <=> 4-Methyl-2-oxopentanoate + L-Glutamate (R01090, EC 2.6.1.42). Catalysed by branched-chain amino acid aminotransferase: ilvE_2.
3-Methylbutanoyl-CoA <=> 3-Methylcrotonyl-CoA. 3-Methylbutanoyl-CoA + FAD <=> 3-Methylcrotonyl-CoA + FADH2 (R04095, EC 1.3.8.7). Catalysed by acyl-CoA dehydrogenase: AOP6_0498.
Oxaloacetate <=> L-Aspartate. L-Aspartate + 2-Oxoglutarate <=> Oxaloacetate + L-Glutamate (R00355, EC 2.6.1.1). Catalysed by aspartate aminotransferase: AOP6_1417.
Anthraniloyl-CoA <=> 2-Methylquinolin-4-ol. Anthraniloyl-CoA + 2 Malonyl-CoA <=> 2-Methylquinolin-4-ol + 3 CO2 + 3 CoA (R12049, EC 2.3.1.-). Catalysed by acyl carrier protein: acpP (AOP6_1601).

The pathway described above: Metabolic pathways - Desulfuromonas sp. AOP6
KEGG pathway dep01100
